Sulfur metabolism in an organism or community that the file does not name
Subsystem of SRR9222355.asm1 (Gibbons-Lab/2021_microbiome_course_data), a genome-scale metabolic model of an organism or community that the file does not name. It holds 3 reactions and 2 genes.
The model file names no subsystems; reactions are grouped by the subsystem or pathway that their identifiers have in BiGG, VMH, KEGG or MetaCyc, so a group may be only a fragment of its pathway.

reaction | equation | compartment | EC | gene rule | PMID
APSR: Adenosine 5'-phosphosulfate reductase; | Adenosine 5'-phosphosulfate + Reduced thioredoxin → AMP + 2 H+ + Sulfite + Oxidized thioredoxin | cytosol | 1.8.4.10 | k79_110_9 or k79_23_166 | -
MSULR: Metanesulfonate reductase  NADPH2 | Methanethiol + 3 H2O + 3 NADP+ ⇌ 4 H+ + Methanesulfonate + 3 NADPH | cytosol | 1.8.2.2 | - | -
PAPSSH | 2 H+ + Adenosine 3',5'-bisphosphate + Sulfate ⇌ H2O + 3'-Phosphoadenylyl sulfate | cytosol | 3.6.2.2 | - | -

Genes: k79_110_9, k79_23_166